RA8 (SystemsBioinformatics/pub-data): 1,3-propanediol biosynthesis (engineered)
Organism: Pseudomonas putida KT2440
3 reactions and 4 genes.

1. alpha-D-glucopyranose 6-kinase;ATP:D-glucose 6-phosphotransferase;glucokinase;hexokinase, EC 2.7.1.1, 2.7.1.2
   ATP + D-Glucose → ADP + D-glucose-6-phosphate + H+  (system)
   Genes: PP_1011

2. phosphoglucose isomerase;glucose-6-phosphate isomerase;Glucose-6-phosphate isomerase;glucose 6-phosphate isomerase;phosphohexose isomerase, EC 5.3.1.9
   D-glucose-6-phosphate ⇌ beta-D-fructofuranose 6-phosphate  (system)
   Genes: PP_1808 or PP_4701

3. 1,3-propanediol dehydrogenase
   1,3-propanediol + NADP+ ⇌ 3-hydroxypropionaldehyde + NADPH + H+  (system)
   Genes: PP_2492